EMBL GEMs Bacteroides nordii CL02T12C05: Transport, Inner Membrane
Organism: Bacteroides nordii CL02T12C05
115 reactions and 37 genes.
The model file names no subsystems; reactions are grouped by the subsystem or pathway that their identifiers have in BiGG, VMH, KEGG or MetaCyc, so a group may be only a fragment of its pathway.

1. 1,2 diacylglycerol transport via flipping (periplasm to cytoplasm, n-C12:0) (12DGR120tipp)
   1,2-Diacyl-sn-glycerol (didodecanoyl, n-C12:0) [periplasm] => 1,2-Diacyl-sn-glycerol (didodecanoyl, n-C12:0) [cytosol]

2. 1,2 diacylglycerol transport via flipping (periplasm to cytoplasm, n-C14:0) (12DGR140tipp)
   1,2-Diacyl-sn-glycerol (ditetradecanoyl, n-C14:0) [periplasm] => 1,2-Diacyl-sn-glycerol (ditetradecanoyl, n-C14:0) [cytosol]

3. 1,2 diacylglycerol transport via flipping (periplasm to cytoplasm, n-C14:1) (12DGR141tipp)
   1,2-Diacyl-sn-glycerol (ditetradec-7-enoyl, n-C14:1) [periplasm] => 1,2-Diacyl-sn-glycerol (ditetradec-7-enoyl, n-C14:1) [cytosol]

4. 1,2 diacylglycerol transport via flipping (periplasm to cytoplasm, n-C16:0) (12DGR160tipp)
   1,2-Diacyl-sn-glycerol (dihexadecanoyl, n-C16:0) [periplasm] => 1,2-Diacyl-sn-glycerol (dihexadecanoyl, n-C16:0) [cytosol]

5. 1,2 diacylglycerol transport via flipping (periplasm to cytoplasm, n-C16:1) (12DGR161tipp)
   1,2-Diacyl-sn-glycerol (dihexadec-9-enoyl, n-C16:1) [periplasm] => 1,2-Diacyl-sn-glycerol (dihexadec-9-enoyl, n-C16:1) [cytosol]

6. 1,2 diacylglycerol transport via flipping (periplasm to cytoplasm, n-C18:0) (12DGR180tipp)
   1,2-Diacyl-sn-glycerol (dioctadecanoyl, n-C18:0) [periplasm] => 1,2-Diacyl-sn-glycerol (dioctadecanoyl, n-C18:0) [cytosol]

7. 1,2 diacylglycerol transport via flipping (periplasm to cytoplasm, n-C18:1) (12DGR181tipp)
   1,2-Diacyl-sn-glycerol (dioctadec-11-enoyl, n-C18:1) [periplasm] => 1,2-Diacyl-sn-glycerol (dioctadec-11-enoyl, n-C18:1) [cytosol]

8. 2-Acyl-sn-glycero-3-phosphoethanolamine (n-C12:0) transporter via facilitated diffusion (periplasm) (2AGPE120tipp)
   2-Acyl-sn-glycero-3-phosphoethanolamine (n-C12:0) [periplasm] => 2-Acyl-sn-glycero-3-phosphoethanolamine (n-C12:0) [cytosol]

9. 2-Acyl-sn-glycero-3-phosphoethanolamine (n-C14:0) transporter via facilitated diffusion (periplasm) (2AGPE140tipp)
   2-Acyl-sn-glycero-3-phosphoethanolamine (n-C14:0) [periplasm] => 2-Acyl-sn-glycero-3-phosphoethanolamine (n-C14:0) [cytosol]

10. 2-Acyl-sn-glycero-3-phosphoethanolamine (n-C14:1) transporter via facilitated diffusion (periplasm) (2AGPE141tipp)
   2-Acyl-sn-glycero-3-phosphoethanolamine (n-C14:1) [periplasm] => 2-Acyl-sn-glycero-3-phosphoethanolamine (n-C14:1) [cytosol]

11. 2-Acyl-sn-glycero-3-phosphoethanolamine (n-C18:0) transporter via facilitated diffusion (periplasm) (2AGPE180tipp)
   2-Acyl-sn-glycero-3-phosphoethanolamine (n-C18:0) [periplasm] => 2-Acyl-sn-glycero-3-phosphoethanolamine (n-C18:0) [cytosol]

12. 2-Acyl-sn-glycero-3-phosphoglycerol (n-C12:0) transporter via facilitated diffusion (periplasm) (2AGPG120tipp)
   2-Acyl-sn-glycero-3-phosphoglycerol (n-C12:0) [periplasm] => 2-Acyl-sn-glycero-3-phosphoglycerol (n-C12:0) [cytosol]

13. 2-Acyl-sn-glycero-3-phosphoglycerol (n-C14:0) transporter via facilitated diffusion (periplasm) (2AGPG140tipp)
   2-Acyl-sn-glycero-3-phosphoglycerol (n-C14:0) [periplasm] => 2-Acyl-sn-glycero-3-phosphoglycerol (n-C14:0) [cytosol]

14. 2-Acyl-sn-glycero-3-phosphoglycerol (n-C14:1) transporter via facilitated diffusion (periplasm) (2AGPG141tipp)
   2-Acyl-sn-glycero-3-phosphoglycerol (n-C14:1) [periplasm] => 2-Acyl-sn-glycero-3-phosphoglycerol (n-C14:1) [cytosol]

15. 2-Acyl-sn-glycero-3-phosphoglycerol (n-C16:0) transporter via facilitated diffusion (periplasm) (2AGPG160tipp)
   2-Acyl-sn-glycero-3-phosphoglycerol (n-C16:0) [periplasm] => 2-Acyl-sn-glycero-3-phosphoglycerol (n-C16:0) [cytosol]

16. 2-Acyl-sn-glycero-3-phosphoglycerol (n-C16:1) transporter via facilitated diffusion (periplasm) (2AGPG161tipp)
   2-Acyl-sn-glycero-3-phosphoglycerol (n-C16:1) [periplasm] => 2-Acyl-sn-glycero-3-phosphoglycerol (n-C16:1) [cytosol]

17. 2-Acyl-sn-glycero-3-phosphoglycerol (n-C18:0) transporter via facilitated diffusion (periplasm) (2AGPG180tipp)
   2-Acyl-sn-glycero-3-phosphoglycerol (n-C18:0) [periplasm] => 2-Acyl-sn-glycero-3-phosphoglycerol (n-C18:0) [cytosol]

18. 2-Acyl-sn-glycero-3-phosphoglycerol (n-C18:1) transporter via facilitated diffusion (periplasm) (2AGPG181tipp)
   2-Acyl-sn-glycero-3-phosphoglycerol (n-C18:1) [periplasm] => 2-Acyl-sn-glycero-3-phosphoglycerol (n-C18:1) [cytosol]

19. 4 hydroxyphenylacetate transport in via proton symport periplasm (4HOXPACt2pp)
   H+ [periplasm] + 4-Hydroxyphenylacetate [periplasm] => H+ [cytosol] + 4-Hydroxyphenylacetate [cytosol]
   Genes: K8P02_RS05300 [WP_007485049_1]

20. Adenosine transport in via proton symport (periplasm) (ADNt2pp)
   Adenosine [periplasm] + H+ [periplasm] <=> Adenosine [cytosol] + H+ [cytosol]
   Genes: K8P02_RS01825 [WP_002559541_1]

21. D-alanyl-D-alanine (DalaDala) transport via ABC system (periplasm) (ALAALAabcpp)
   ATP [cytosol] + H2O [cytosol] + D-Alanyl-D-alanine [periplasm] => ADP [cytosol] + D-Alanyl-D-alanine [cytosol] + H+ [cytosol] + Phosphate [cytosol]

22. L-arabinose transport via proton symport (periplasm) (ARBt2rpp)
   L-Arabinose [periplasm] + H+ [periplasm] <=> L-Arabinose [cytosol] + H+ [cytosol]
   Genes: WP_007486691.1

23. Arginine/agmatine antiport (periplasm) (ARGAGMt7pp)
   Agmatine [cytosol] + L-Arginine [periplasm] <=> L-Arginine [cytosol] + Agmatine [periplasm]

24. Arginine/ornithine antiporter (periplasm) (ARGORNt7pp)
   Ornithine [cytosol] + L-Arginine [periplasm] <=> L-Arginine [cytosol] + Ornithine [periplasm]
   Genes: WP_007486559.1

25. Arsenite transporter via sodium antiport (periplasm) (ASO3t4pp)
   Arsenite [cytosol] + Sodium [periplasm] => Sodium [cytosol] + Arsenite [periplasm]
   Genes: WP_007484725.1

26. L-asparate transport via proton symport (3 H) (periplasm) (ASPt2_3pp)
   L-Aspartate [periplasm] + 3 H+ [periplasm] => L-Aspartate [cytosol] + 3 H+ [cytosol]
   Genes: WP_007487435.1

27. Butyrate transport via proton symport, reversible (periplasm) (BUTt2rpp)
   Butyrate (n-C4:0) [periplasm] + H+ [periplasm] <=> Butyrate (n-C4:0) [cytosol] + H+ [cytosol]

28. Cadmium (Cd+2) transport out via proton antiport (periplasm) (CD2t4pp)
   Cadmium [cytosol] + H+ [periplasm] + Potassium [periplasm] => H+ [cytosol] + Potassium [cytosol] + Cadmium [periplasm]
   Genes: WP_007486010.1 and WP_007486012.1 and WP_007486014.1 and WP_085929607.1

29. CO2 transporter via diffusion (periplasm) (CO2tpp)
   CO2 [periplasm] <=> CO2 [cytosol]
   Genes: none (spontaneous)

30. Cobalt transport out via proton antiporter (periplasm) (COBALTt4pp)
   Co2+ [cytosol] + H+ [periplasm] + Potassium [periplasm] => H+ [cytosol] + Potassium [cytosol] + Co2+ [periplasm]
   Genes: WP_007486010.1 and WP_007486012.1 and WP_007486014.1 and WP_085929607.1

31. Cytidine transport in via proton symport (periplasm) (CYTDt2pp)
   Cytidine [periplasm] + H+ [periplasm] <=> Cytidine [cytosol] + H+ [cytosol]
   Genes: K8P02_RS01825 [WP_002559541_1]

32. Deoxyadenosine transport in via proton symport (periplasm) (DADNt2pp)
   Deoxyadenosine [periplasm] + H+ [periplasm] => Deoxyadenosine [cytosol] + H+ [cytosol]
   Genes: K8P02_RS01825 [WP_002559541_1]

33. D-alanine transport in via proton symport (periplasm) (DALAt2pp)
   D-Alanine [periplasm] + H+ [periplasm] => D-Alanine [cytosol] + H+ [cytosol]

34. Deoxycytidine transport in via proton symport (periplasm) (DCYTt2pp)
   Deoxycytidine [periplasm] + H+ [periplasm] => Deoxycytidine [cytosol] + H+ [cytosol]
   Genes: K8P02_RS01825 [WP_002559541_1]

35. Deoxyguanosine transport in via proton symport (periplasm) (DGSNt2pp)
   Deoxyguanosine [periplasm] + H+ [periplasm] => Deoxyguanosine [cytosol] + H+ [cytosol]
   Genes: K8P02_RS01825 [WP_002559541_1]

36. Deoxyinosine transport in via proton symport (periplasm) (DINSt2pp)
   Deoxyinosine [periplasm] + H+ [periplasm] => Deoxyinosine [cytosol] + H+ [cytosol]
   Genes: K8P02_RS01825 [WP_002559541_1]

37. Deoxyuridine transport in via proton symport (periplasm) (DURIt2pp)
   Deoxyuridine [periplasm] + H+ [periplasm] => Deoxyuridine [cytosol] + H+ [cytosol]
   Genes: K8P02_RS01825 [WP_002559541_1]

38. Ethanol reversible transport via diffusion (periplasm) (ETOHtrpp)
   Ethanol [periplasm] <=> Ethanol [cytosol]
   Genes: none (spontaneous)

39. Fatty-acid--CoA ligase (isovalerate transport via vectoral Co-A coupling) (FACOAL50It2pp)
   ATP [cytosol] + Coenzyme A [cytosol] + H+ [periplasm] + 3-Methylbutanoic acid [periplasm] => AMP [cytosol] + H+ [cytosol] + Diphosphate [cytosol] + Isovaleryl-CoA [cytosol]

40. Iron (III) transport via ABC system (GTP) (periplasm) (FE3Gabcpp)
   GTP [cytosol] + H2O [cytosol] + Fe3+ [periplasm] => Fe3+ [cytosol] + GDP [cytosol] + H+ [cytosol] + Phosphate [cytosol]
   Genes: hflX [WP_007483990_1]

41. L-fucose transport via proton symport (periplasm) (FUCtpp)
   L-Fucose [periplasm] + H+ [periplasm] <=> L-Fucose [cytosol] + H+ [cytosol]
   Genes: WP_007483398.1

42. Fumarate transport via proton symport (3 H) (periplasm) (FUMt2_3pp)
   Fumarate [periplasm] + 3 H+ [periplasm] => Fumarate [cytosol] + 3 H+ [cytosol]
   Genes: WP_007487435.1

43. Succinate:fumarate antiporter (periplasm) (SUCFUMtpp)
   Succinate [cytosol] + Fumarate [periplasm] <=> Fumarate [cytosol] + Succinate [periplasm]
   Genes: WP_007487435.1

44. Succintate transport via proton symport (3 H) (periplasm) (SUCCt2_3pp)
   3 H+ [periplasm] + Succinate [periplasm] => 3 H+ [cytosol] + Succinate [cytosol]
   Genes: WP_007487435.1

45. D-galactose transport in via proton symport (periplasm) (GALt2pp)
   D-Galactose [periplasm] + H+ [periplasm] => D-Galactose [cytosol] + H+ [cytosol]
   Genes: WP_007486691.1

46. D-galacturonate transport via proton symport, reversible (periplasm) (GALURt2rpp)
   D-Galacturonate [periplasm] + H+ [periplasm] <=> D-Galacturonate [cytosol] + H+ [cytosol]
   Genes: WP_007484127.1 or WP_007485574.1

47. D-gluconate transport via proton symport, reversible (periplasm) (GLCNt2rpp)
   D-Gluconate [periplasm] + H+ [periplasm] <=> D-Gluconate [cytosol] + H+ [cytosol]
   Genes: WP_044166378.1

48. D-glucose transport in via proton symport (periplasm) (GLCt2pp)
   D-Glucose [periplasm] + H+ [periplasm] => D-Glucose [cytosol] + H+ [cytosol]
   Genes: WP_007483147.1 or WP_007486691.1

49. D-glucuronate transport via proton symport, reversible (periplasm) (GLCURt2rpp)
   D-Glucuronate [periplasm] + H+ [periplasm] <=> D-Glucuronate [cytosol] + H+ [cytosol]
   Genes: WP_007484127.1 or WP_007485574.1

50. 4-aminobutyrate/glutamate antiport (periplasm) (GLUABUTt7pp)
   4-Aminobutanoate [cytosol] + L-Glutamate [periplasm] <=> L-Glutamate [cytosol] + 4-Aminobutanoate [periplasm]
   Genes: WP_007483775.1

51. Glycerol transport via channel (periplasm) (GLYCtpp)
   Glycerol [cytosol] <=> Glycerol [periplasm]
   Genes: none (spontaneous)

52. Guanosine transport in via proton symport (periplasm) (GSNt2pp)
   Guanosine [periplasm] + H+ [periplasm] => Guanosine [cytosol] + H+ [cytosol]
   Genes: K8P02_RS01825 [WP_002559541_1]

53. H2O transport via diffusion (periplasm) (H2Otpp)
   H2O [periplasm] <=> H2O [cytosol]
   Genes: WP_007485347.1 (can also be spontaneous)

54. Hydrogen transport diffusion (periplasm) (H2tpp)
   H2 [periplasm] <=> H2 [cytosol]
   Genes: none (spontaneous)

55. Inosine transport in via proton symport (periplasm) (INSt2pp)
   H+ [periplasm] + Inosine [periplasm] <=> H+ [cytosol] + Inosine [cytosol]
   Genes: K8P02_RS01825 [WP_002559541_1]

56. KDO(2)-lipid IV A transport via ABC system (periplasm) (K2L4Aabcpp)
   ATP [cytosol] + H2O [cytosol] + KDO(2)-lipid IV(A) [cytosol] => ADP [cytosol] + H+ [cytosol] + Phosphate [cytosol] + KDO(2)-lipid IV(A) [periplasm]
   Genes: WP_007483383.1 or uvrA [WP_007485982_1]

57. L-alanyl-L-glutamate transport in via proton symport (periplasm) (LALALGLUtpp)
   L-alanine-L-glutamate [periplasm] + H+ [periplasm] => L-alanine-L-glutamate [cytosol] + H+ [cytosol]
   Genes: WP_002562638.1 or WP_007484469.1 or WP_007485608.1

58. Malate transport via proton symport (3 H) (periplasm) (MALt2_3pp)
   3 H+ [periplasm] + L-Malate [periplasm] => 3 H+ [cytosol] + L-Malate [cytosol]
   Genes: WP_007487435.1

59. Melibiose transport in via symport (periplasm) (MELIBt2pp)
   H+ [periplasm] + Melibiose [periplasm] => H+ [cytosol] + Melibiose [cytosol]

60. Methanol reversible transport via diffusion (periplasm) (MEOHtrpp)
   Methanol [periplasm] <=> Methanol [cytosol]
   Genes: none (spontaneous)

61. Methanesulfonate transport via ABC system (periplasm) (MSO3abcpp)
   ATP [cytosol] + H2O [cytosol] + Methanesulfonate [periplasm] => ADP [cytosol] + H+ [cytosol] + Methanesulfonate [cytosol] + Phosphate [cytosol]

62. Nickel transport out via antiport (periplasm) (NI2t4pp)
   Nickel [cytosol] + H+ [periplasm] + Potassium [periplasm] => H+ [cytosol] + Potassium [cytosol] + Nickel [periplasm]
   Genes: WP_007486010.1 and WP_007486012.1 and WP_007486014.1 and WP_085929607.1

63. Nitrate transport in via proton symport (periplasm) (NO3t2pp)
   H+ [periplasm] + Nitrate [periplasm] => H+ [cytosol] + Nitrate [cytosol]

64. Phosphatidate transport via ABC system (n-C12:0, periplasm) (PA120abcpp)
   ATP [cytosol] + H2O [cytosol] + 1,2-didodecanoyl-sn-glycerol 3-phosphate [cytosol] => ADP [cytosol] + H+ [cytosol] + Phosphate [cytosol] + 1,2-didodecanoyl-sn-glycerol 3-phosphate [periplasm]
   Genes: WP_007483383.1 or uvrA [WP_007485982_1]

65. Phosphatidate transport via ABC system (n-C14:0, periplasm) (PA140abcpp)
   ATP [cytosol] + H2O [cytosol] + 1,2-ditetradecanoyl-sn-glycerol 3-phosphate [cytosol] => ADP [cytosol] + H+ [cytosol] + Phosphate [cytosol] + 1,2-ditetradecanoyl-sn-glycerol 3-phosphate [periplasm]
   Genes: WP_007483383.1 or uvrA [WP_007485982_1]

66. Phosphatidate transport via ABC system (n-C16:0, periplasm) (PA160abcpp)
   ATP [cytosol] + H2O [cytosol] + 1,2-dihexadecanoyl-sn-glycerol 3-phosphate [cytosol] => ADP [cytosol] + H+ [cytosol] + Phosphate [cytosol] + 1,2-dihexadecanoyl-sn-glycerol 3-phosphate [periplasm]
   Genes: WP_007483383.1 or uvrA [WP_007485982_1]

67. Phosphatidate transport via ABC system (n-C16:1, periplasm) (PA161abcpp)
   ATP [cytosol] + H2O [cytosol] + 1,2-dihexadec-9-enoyl-sn-glycerol 3-phosphate [cytosol] => ADP [cytosol] + H+ [cytosol] + Phosphate [cytosol] + 1,2-dihexadec-9-enoyl-sn-glycerol 3-phosphate [periplasm]
   Genes: WP_007483383.1 or uvrA [WP_007485982_1]

68. Phosphatidate transport via ABC system (n-C18:0, periplasm) (PA180abcpp)
   ATP [cytosol] + H2O [cytosol] + 1,2-dioctadecanoyl-sn-glycerol 3-phosphate [cytosol] => ADP [cytosol] + H+ [cytosol] + Phosphate [cytosol] + 1,2-dioctadecanoyl-sn-glycerol 3-phosphate [periplasm]
   Genes: WP_007483383.1 or uvrA [WP_007485982_1]

69. Phosphatidate transport via ABC system (n-C18:1, periplasm) (PA181abcpp)
   ATP [cytosol] + H2O [cytosol] + 1,2-dioctadec-11-enoyl-sn-glycerol 3-phosphate [cytosol] => ADP [cytosol] + H+ [cytosol] + Phosphate [cytosol] + 1,2-dioctadec-11-enoyl-sn-glycerol 3-phosphate [periplasm]
   Genes: WP_007483383.1 or uvrA [WP_007485982_1]

70. Phenylacetic acid transport via sodium symport MSF (PACt3)
   Sodium [periplasm] + Phenylacetic acid [periplasm] <=> Sodium [cytosol] + Phenylacetic acid [cytosol]

71. Phosphatidylethanolamine transport via ABC system (n-C12:0, periplasm) (PE120abcpp)
   ATP [cytosol] + H2O [cytosol] + Phosphatidylethanolamine (didodecanoyl, n-C12:0) [cytosol] => ADP [cytosol] + H+ [cytosol] + Phosphate [cytosol] + Phosphatidylethanolamine (didodecanoyl, n-C12:0) [periplasm]
   Genes: WP_007483383.1 or uvrA [WP_007485982_1]

72. Phosphatidylethanolamine transport via ABC system (n-C14:0, periplasm) (PE140abcpp)
   ATP [cytosol] + H2O [cytosol] + Phosphatidylethanolamine (ditetradecanoyl, n-C14:0) [cytosol] => ADP [cytosol] + H+ [cytosol] + Phosphate [cytosol] + Phosphatidylethanolamine (ditetradecanoyl, n-C14:0) [periplasm]
   Genes: WP_007483383.1 or uvrA [WP_007485982_1]

73. Phosphatidylethanolamine transport via ABC system (n-C14:1, periplasm) (PE141abcpp)
   ATP [cytosol] + H2O [cytosol] + Phosphatidylethanolamine (ditetradec-7-enoyl, n-C14:1) [cytosol] => ADP [cytosol] + H+ [cytosol] + Phosphate [cytosol] + Phosphatidylethanolamine (ditetradec-7-enoyl, n-C14:1) [periplasm]
   Genes: WP_007483383.1 or uvrA [WP_007485982_1]

74. Phosphatidylethanolamine transport via ABC system (n-C16:0, periplasm) (PE160abcpp)
   ATP [cytosol] + H2O [cytosol] + Phosphatidylethanolamine (dihexadecanoyl, n-C16:0) [cytosol] => ADP [cytosol] + H+ [cytosol] + Phosphate [cytosol] + Phosphatidylethanolamine (dihexadecanoyl, n-C16:0) [periplasm]
   Genes: WP_007483383.1 or uvrA [WP_007485982_1]

75. Phosphatidylethanolamine transport via ABC system (n-C16:1, periplasm) (PE161abcpp)
   ATP [cytosol] + H2O [cytosol] + Phosphatidylethanolamine (dihexadec-9enoyl, n-C16:1) [cytosol] => ADP [cytosol] + H+ [cytosol] + Phosphate [cytosol] + Phosphatidylethanolamine (dihexadec-9enoyl, n-C16:1) [periplasm]
   Genes: WP_007483383.1 or uvrA [WP_007485982_1]

76. Phosphatidylethanolamine transport via ABC system (n-C18:0, periplasm) (PE180abcpp)
   ATP [cytosol] + H2O [cytosol] + Phosphatidylethanolamine (dioctadecanoyl, n-C18:0) [cytosol] => ADP [cytosol] + H+ [cytosol] + Phosphate [cytosol] + Phosphatidylethanolamine (dioctadecanoyl, n-C18:0) [periplasm]
   Genes: WP_007483383.1 or uvrA [WP_007485982_1]

77. Phosphatidylethanolamine transport via ABC system (n-C18:1, periplasm) (PE181abcpp)
   ATP [cytosol] + H2O [cytosol] + Phosphatidylethanolamine (dioctadec-11-enoyl, n-C18:1) [cytosol] => ADP [cytosol] + H+ [cytosol] + Phosphate [cytosol] + Phosphatidylethanolamine (dioctadec-11-enoyl, n-C18:1) [periplasm]
   Genes: WP_007483383.1 or uvrA [WP_007485982_1]

78. Phosphatidylglycerol transport via ABC system (n-C12:0, periplasm) (PG120abcpp)
   ATP [cytosol] + H2O [cytosol] + Phosphatidylglycerol (didodecanoyl, n-C12:0) [cytosol] => ADP [cytosol] + H+ [cytosol] + Phosphate [cytosol] + Phosphatidylglycerol (didodecanoyl, n-C12:0) [periplasm]
   Genes: WP_007483383.1 or uvrA [WP_007485982_1]

79. Phosphatidylglycerol transport via ABC system (n-C14:0, periplasm) (PG140abcpp)
   ATP [cytosol] + H2O [cytosol] + Phosphatidylglycerol (ditetradecanoyl, n-C14:0) [cytosol] => ADP [cytosol] + H+ [cytosol] + Phosphate [cytosol] + Phosphatidylglycerol (ditetradecanoyl, n-C14:0) [periplasm]
   Genes: WP_007483383.1 or uvrA [WP_007485982_1]

80. Phosphatidylglycerol transport via ABC system (n-C14:1, periplasm) (PG141abcpp)
   ATP [cytosol] + H2O [cytosol] + Phosphatidylglycerol (ditetradec-7-enoyl, n-C14:1) [cytosol] => ADP [cytosol] + H+ [cytosol] + Phosphate [cytosol] + Phosphatidylglycerol (ditetradec-7-enoyl, n-C14:1) [periplasm]
   Genes: WP_007483383.1 or uvrA [WP_007485982_1]

81. Phosphatidylglycerol transport via ABC system (n-C16:0, periplasm) (PG160abcpp)
   ATP [cytosol] + H2O [cytosol] + Phosphatidylglycerol (dihexadecanoyl, n-C16:0) [cytosol] => ADP [cytosol] + H+ [cytosol] + Phosphate [cytosol] + Phosphatidylglycerol (dihexadecanoyl, n-C16:0) [periplasm]
   Genes: WP_007483383.1 or uvrA [WP_007485982_1]

82. Phosphatidylglycerol transport via ABC system (n-C16:1, periplasm) (PG161abcpp)
   ATP [cytosol] + H2O [cytosol] + Phosphatidylglycerol (dihexadec-9-enoyl, n-C16:1) [cytosol] => ADP [cytosol] + H+ [cytosol] + Phosphate [cytosol] + Phosphatidylglycerol (dihexadec-9-enoyl, n-C16:1) [periplasm]
   Genes: WP_007483383.1 or uvrA [WP_007485982_1]

83. Phosphatidylglycerol transport via ABC system (n-C18:0, periplasm) (PG180abcpp)
   ATP [cytosol] + H2O [cytosol] + Phosphatidylglycerol (dioctadecanoyl, n-C18:0) [cytosol] => ADP [cytosol] + H+ [cytosol] + Phosphate [cytosol] + Phosphatidylglycerol (dioctadecanoyl, n-C18:0) [periplasm]
   Genes: WP_007483383.1 or uvrA [WP_007485982_1]

84. Phosphatidylglycerol transport via ABC system (n-C18:1, periplasm) (PG181abcpp)
   ATP [cytosol] + H2O [cytosol] + Phosphatidylglycerol (dioctadec-11-enoyl, n-C18:1) [cytosol] => ADP [cytosol] + H+ [cytosol] + Phosphate [cytosol] + Phosphatidylglycerol (dioctadec-11-enoyl, n-C18:1) [periplasm]
   Genes: WP_007483383.1 or uvrA [WP_007485982_1]

85. Phosphatidylglycerophosphate transport via ABC system (n-C12:0, periplasm) (PGP120abcpp)
   ATP [cytosol] + H2O [cytosol] + Phosphatidylglycerophosphate (didodecanoyl, n-C12:0) [cytosol] => ADP [cytosol] + H+ [cytosol] + Phosphate [cytosol] + Phosphatidylglycerophosphate (didodecanoyl, n-C12:0) [periplasm]
   Genes: WP_007483383.1 or uvrA [WP_007485982_1]

86. Phosphatidylglycerophosphate transport via ABC system (n-C14:0, periplasm) (PGP140abcpp)
   ATP [cytosol] + H2O [cytosol] + Phosphatidylglycerophosphate (ditetradecanoyl, n-C14:0) [cytosol] => ADP [cytosol] + H+ [cytosol] + Phosphate [cytosol] + Phosphatidylglycerophosphate (ditetradecanoyl, n-C14:0) [periplasm]
   Genes: WP_007483383.1 or uvrA [WP_007485982_1]

87. Phosphatidylglycerophosphate transport via ABC system (n-C14:1, periplasm) (PGP141abcpp)
   ATP [cytosol] + H2O [cytosol] + Phosphatidylglycerophosphate (ditetradec-7-enoyl, n-C14:1) [cytosol] => ADP [cytosol] + H+ [cytosol] + Phosphate [cytosol] + Phosphatidylglycerophosphate (ditetradec-7-enoyl, n-C14:1) [periplasm]
   Genes: WP_007483383.1 or uvrA [WP_007485982_1]

88. Phosphatidylglycerophosphate transport via ABC system (n-C16:0, periplasm) (PGP160abcpp)
   ATP [cytosol] + H2O [cytosol] + Phosphatidylglycerophosphate (dihexadecanoyl, n-C16:0) [cytosol] => ADP [cytosol] + H+ [cytosol] + Phosphate [cytosol] + Phosphatidylglycerophosphate (dihexadecanoyl, n-C16:0) [periplasm]
   Genes: WP_007483383.1 or uvrA [WP_007485982_1]

89. Phosphatidylglycerophosphate transport via ABC system (n-C16:1, periplasm) (PGP161abcpp)
   ATP [cytosol] + H2O [cytosol] + Phosphatidylglycerophosphate (dihexadec-9-enoyl, n-C16:1) [cytosol] => ADP [cytosol] + H+ [cytosol] + Phosphate [cytosol] + Phosphatidylglycerophosphate (dihexadec-9-enoyl, n-C16:1) [periplasm]
   Genes: WP_007483383.1 or uvrA [WP_007485982_1]

90. Phosphatidylglycerophosphate transport via ABC system (n-C18:0, periplasm) (PGP180abcpp)
   ATP [cytosol] + H2O [cytosol] + Phosphatidylglycerophosphate (dioctadecanoyl, n-C18:0) [cytosol] => ADP [cytosol] + H+ [cytosol] + Phosphate [cytosol] + Phosphatidylglycerophosphate (dioctadecanoyl, n-C18:0) [periplasm]
   Genes: WP_007483383.1 or uvrA [WP_007485982_1]

91. Phosphatidylglycerophosphate transport via ABC system (n-C18:1, periplasm) (PGP181abcpp)
   ATP [cytosol] + H2O [cytosol] + Phosphatidylglycerophosphate (dioctadec-11-enoyl, n-C18:1) [cytosol] => ADP [cytosol] + H+ [cytosol] + Phosphate [cytosol] + Phosphatidylglycerophosphate (dioctadec-11-enoyl, n-C18:1) [periplasm]
   Genes: WP_007483383.1 or uvrA [WP_007485982_1]

92. Phosphate transport in via three Na+ symporter (periplasm) (PIt7ipp)
   3 Sodium [periplasm] + Phosphate [periplasm] => 3 Sodium [cytosol] + Phosphate [cytosol]
   Genes: WP_007487505.1

93. Inorganic diphosphatase (one proton translocation) (periplasm) (PPA_1pp), EC 3.6.1.1
   H2O [cytosol] + Diphosphate [cytosol] => 2 Phosphate [cytosol] + H+ [periplasm]
   Genes: WP_007483430.1

94. H+/Propionate symporter (periplasm) (PPAt2pp)
   H+ [periplasm] + Propionate (n-C3:0) [periplasm] => H+ [cytosol] + Propionate (n-C3:0) [cytosol]

95. L-Prolinylglycine (Pro-Gly) transport via ABC system (periplasm) (PROGLYabcpp)
   ATP [cytosol] + H2O [cytosol] + L-Prolinylglycine [periplasm] => ADP [cytosol] + H+ [cytosol] + Phosphate [cytosol] + L-Prolinylglycine [cytosol]

96. D-ribose transport via ABC system (periplasm) (RIBabcpp), EC 3.6.3.17
   ATP [cytosol] + H2O [cytosol] + D-Ribose [periplasm] => ADP [cytosol] + H+ [cytosol] + Phosphate [cytosol] + D-Ribose [cytosol]
   Genes: WP_002562655.1

97. L-rhamnose transport via proton symport (periplasm) (RMNtpp)
   H+ [periplasm] + L-Rhamnose [periplasm] => H+ [cytosol] + L-Rhamnose [cytosol]
   Genes: WP_007483733.1

98. D-tartrate transport via proton symport (3 H) (periplasm) (TARTt2_3pp)
   3 H+ [periplasm] + D-tartrate [periplasm] => 3 H+ [cytosol] + D-tartrate [cytosol]
   Genes: WP_007487435.1

99. Thymidine transport in via proton symport (periplasm) (THMDt2pp)
   H+ [periplasm] + Thymidine [periplasm] <=> H+ [cytosol] + Thymidine [cytosol]
   Genes: K8P02_RS01825 [WP_002559541_1]

100. Uridine transport in via proton symport (periplasm) (URIt2pp)
   H+ [periplasm] + Uridine [periplasm] <=> H+ [cytosol] + Uridine [cytosol]
   Genes: K8P02_RS01825 [WP_002559541_1]

101. Xanthosine transport via proton symport (periplasm) (XTSNt2rpp)
   H+ [periplasm] + Xanthosine [periplasm] <=> H+ [cytosol] + Xanthosine [cytosol]
   Genes: K8P02_RS01825 [WP_002559541_1]

102. D-xylose transport in via proton symport (periplasm) (XYLt2pp)
   H+ [periplasm] + D-Xylose [periplasm] => H+ [cytosol] + D-Xylose [cytosol]
   Genes: K8P02_RS17250 [WP_002558278_1] or xylE [WP_007485587_1]

103. Zinc transport out via antiport (periplasm) (ZN2t4pp)
   Zinc [cytosol] + H+ [periplasm] + Potassium [periplasm] => H+ [cytosol] + Potassium [cytosol] + Zinc [periplasm]
   Genes: WP_007486010.1 and WP_007486012.1 and WP_007486014.1 and WP_085929607.1

104. Arsenate reversible transport via symport (periplasm) (ASO4rt2rpp)
   H+ [periplasm] + Arsenate [periplasm] <=> Arsenate [cytosol] + H+ [cytosol]

105. Arsenate transporter via sodium antiport (periplasm) (ASO4t4pp)
   Arsenate [cytosol] + Sodium [periplasm] => Sodium [cytosol] + Arsenate [periplasm]
   Genes: WP_007484725.1

106. Chromate transport via ABC system (periplasm) (CRO4abcpp)
   ATP [cytosol] + H2O [cytosol] + Chromate [periplasm] => ADP [cytosol] + H+ [cytosol] + Phosphate [cytosol] + Chromate [cytosol]

107. Chromate transport out via proton antiport (cytoplasm to periplasm) (CRO4t3pp)
   H+ [periplasm] + Chromate [cytosol] => H+ [cytosol] + Chromate [periplasm]
   Genes: K8P02_RS06130 [WP_002559789_1] and WP_081504738.1

108. L-cysteine uptake via ABC system (periplasm) (CYSabcpp), EC 3.6.3.21
   ATP [cytosol] + H2O [cytosol] + L-Cysteine [periplasm] => ADP [cytosol] + L-Cysteine [cytosol] + H+ [cytosol] + Phosphate [cytosol]

109. L-cysteine export via facilitated transport (CYStpp)
   L-Cysteine [cytosol] => L-Cysteine [periplasm]
   Genes: WP_007485275.1

110. D-arabinose transport via proton symport (periplasm) (DARBt2rpp)
   H+ [periplasm] + D Arabinose [periplasm] => H+ [cytosol] + D Arabinose [cytosol]
   Genes: WP_007486691.1

111. D-arabinose transport via proton antiport (periplasm) (DARBt3ipp)
   H+ [periplasm] + D Arabinose [cytosol] => H+ [cytosol] + D Arabinose [periplasm]
   Genes: K8P02_RS12445 [WP_007486243_1]

112. Iron (II) transport via ABC system (GTP) (periplasm) (FE2Gabcpp)
   GTP [cytosol] + H2O [cytosol] + Fe2+ [periplasm] => Fe2+ [cytosol] + GDP [cytosol] + H+ [cytosol] + Phosphate [cytosol]
   Genes: hflX [WP_007483990_1]

113. Iron(II) transport out via antiport (periplasm) (FE2t4pp)
   Fe2+ [cytosol] + H+ [periplasm] + Potassium [periplasm] => H+ [cytosol] + Potassium [cytosol] + Fe2+ [periplasm]
   Genes: WP_007486010.1 and WP_007486012.1 and WP_007486014.1 and WP_085929607.1

114. Indole transport via proton symport, irreversible (periplasm) (INDOLEt2pp)
   H+ [cytosol] + Indole [cytosol] => H+ [periplasm] + Indole [periplasm]
   Genes: WP_007484837.1 or WP_007484962.1 or (WP_007484962.1 and K8P02_RS04635 [WP_007484964_1]) or (K8P02_RS04635 [WP_007484964_1] and K8P02_RS19285 [WP_044094817_1])

115. Indole transport via proton symport, reversible (periplasm) (INDOLEt2rpp)
   H+ [periplasm] + Indole [periplasm] <=> H+ [cytosol] + Indole [cytosol]

Genes: K8P02_RS05300, K8P02_RS01825, WP_007486691.1, WP_007486559.1, WP_007484725.1, WP_007487435.1, WP_007486010.1, WP_007486012.1, WP_007486014.1, WP_085929607.1, K8P02_RS06130, WP_081504738.1, WP_007485275.1, K8P02_RS12445, hflX, WP_007483398.1, WP_007484127.1, WP_007485574.1, WP_044166378.1, WP_007483147.1, WP_007483775.1, WP_007485347.1, WP_007484837.1, WP_007484962.1, K8P02_RS04635, K8P02_RS19285, WP_007483383.1, uvrA, WP_002562638.1, WP_007484469.1, WP_007485608.1, WP_007487505.1, WP_007483430.1, WP_002562655.1, WP_007483733.1, K8P02_RS17250, xylE